Pathway: Terpenoid backbone biosynthesis - Cobetia sp. 4B
KEGG pathway cobb00900
Organism: Cobetia sp. 4B (Prokaryotes > Bacteria > other Gammaproteobacteria > Cobetia)
Derived from the reference map by orthology, which does not show that the pathway is active here.
Class: Metabolism > Metabolism of terpenoids and polyketides

Terpenoids, also known as isoprenoids, are a large class of natural products consisting of isoprene (C5) units. There are two biosynthetic pathways, the mevalonate pathway and the non-mevalonate pathway or the MEP/DOXP pathway, for the terpenoid building blocks: isopentenyl diphosphate (IPP) and dimethylallyl diphosphate (DMAPP). The action of prenyltransferases then generates higher-order building blocks: geranyl diphosphate (GPP), farsenyl diphosphate (FPP), and geranylgeranyl diphosphate (GGPP), which are the precursors of monoterpenoids (C10), sesquiterpenoids (C15), and diterpenoids (C20), respectively. Condensation of these building blocks gives rise to the precursors of sterols (C30) and carotenoids (C40). The MEP/DOXP pathway is absent in higher animals and fungi, but in green plants the MEP/DOXP and mevalonate pathways co-exist in separate cellular compartments. The MEP/DOXP pathway, operating in the plastids, is responsible for the formation of essential oil monoterpenes and linalyl acetate, some sesquiterpenes, diterpenes, and carotenoids and phytol. The mevalonate pathway, operating in the cytosol, gives rise to triterpenes, sterols, and most sesquiterpenes.

C5 isoprenoid biosynthesis, non-mevalonate pathway (module M00096, partly present)
(1) D-Glyceraldehyde 3-phosphate + Pyruvate <=> 1-Deoxy-D-xylulose 5-phosphate. Pyruvate + D-Glyceraldehyde 3-phosphate <=> 1-Deoxy-D-xylulose 5-phosphate + CO2 (R05636, EC 2.2.1.7). Catalysed by 1-deoxy-D-xylulose-5-phosphate synthase: dxs (H2O77_00245).
(2) 1-Deoxy-D-xylulose 5-phosphate => 2-C-Methyl-D-erythritol 4-phosphate. 2-C-Methyl-D-erythritol 4-phosphate + NADP+ <=> 1-Deoxy-D-xylulose 5-phosphate + NADPH + H+ (R05688, EC 1.1.1.267). Catalysed by 1-deoxy-D-xylulose-5-phosphate reductoisomerase: H2O77_15960.
(3) 2-C-Methyl-D-erythritol 4-phosphate => 4-(Cytidine 5'-diphospho)-2-C-methyl-D-erythritol. 2-C-Methyl-D-erythritol 4-phosphate + CTP <=> 4-(Cytidine 5'-diphospho)-2-C-methyl-D-erythritol + Diphosphate (R05633, EC 2.7.7.60). Catalysed by 2-C-methyl-D-erythritol 4-phosphate cytidylyltransferase: H2O77_13440.
(4) 4-(Cytidine 5'-diphospho)-2-C-methyl-D-erythritol => 2-Phospho-4-(cytidine 5'-diphospho)-2-C-methyl-D-erythritol. 4-(Cytidine 5'-diphospho)-2-C-methyl-D-erythritol + ATP <=> 2-Phospho-4-(cytidine 5'-diphospho)-2-C-methyl-D-erythritol + ADP (R05634, EC 2.7.1.148). Catalysed by 4-diphosphocytidyl-2-C-methyl-D-erythritol kinase: ispE (H2O77_03235).
(5) 2-Phospho-4-(cytidine 5'-diphospho)-2-C-methyl-D-erythritol => 2-C-Methyl-D-erythritol 2,4-cyclodiphosphate. 2-Phospho-4-(cytidine 5'-diphospho)-2-C-methyl-D-erythritol <=> 2-C-Methyl-D-erythritol 2,4-cyclodiphosphate + CMP (R05637, EC 4.6.1.12). Catalysed by 2-C-methyl-D-erythritol 2,4-cyclodiphosphate synthase: ispF (H2O77_13435).
(6) 2-C-Methyl-D-erythritol 2,4-cyclodiphosphate => 1-Hydroxy-2-methyl-2-butenyl 4-diphosphate. 2-C-Methyl-D-erythritol 2,4-cyclodiphosphate + 2 Reduced ferredoxin <=> 1-Hydroxy-2-methyl-2-butenyl 4-diphosphate + H2O + 2 Oxidized ferredoxin (R08689, EC 1.17.7.1). Catalysed by (E)-4-hydroxy-3-methylbut-2-enyl-diphosphate synthase: ispG (H2O77_14890). Alternatively: 1-Hydroxy-2-methyl-2-butenyl 4-diphosphate + H2O + Oxidized flavodoxin <=> 2-C-Methyl-D-erythritol 2,4-cyclodiphosphate + Reduced flavodoxin (R10859, EC 1.17.7.3). Catalysed by (E)-4-hydroxy-3-methylbut-2-enyl-diphosphate synthase: ispG.
(7) 1-Hydroxy-2-methyl-2-butenyl 4-diphosphate => Isopentenyl diphosphate. 1-Hydroxy-2-methyl-2-butenyl 4-diphosphate + 2 Reduced ferredoxin + 2 H+ <=> Isopentenyl diphosphate + 2 Oxidized ferredoxin + H2O (R05884, EC 1.17.7.4). Catalysed by 4-hydroxy-3-methylbut-2-en-1-yl diphosphate reductase: ispH (H2O77_16665).
(8) Isopentenyl diphosphate <=> Dimethylallyl diphosphate. Reaction R01123. No gene is listed for this step.

C10-C20 isoprenoid biosynthesis, bacteria (module M00364, partly present)
(1) Dimethylallyl diphosphate + Isopentenyl diphosphate => Geranyl diphosphate. Dimethylallyl diphosphate + Isopentenyl diphosphate <=> Diphosphate + Geranyl diphosphate (R01658, EC 2.5.1.1). Catalysed by geranylgeranyl diphosphate synthase, type II: H2O77_00240.
(2) Geranyl diphosphate + Isopentenyl diphosphate => trans,trans-Farnesyl diphosphate. Geranyl diphosphate + Isopentenyl diphosphate <=> Diphosphate + trans,trans-Farnesyl diphosphate (R02003, EC 2.5.1.10). Catalysed by geranylgeranyl diphosphate synthase, type II: H2O77_00240.
(3) trans,trans-Farnesyl diphosphate + Isopentenyl diphosphate => Geranylgeranyl diphosphate. trans,trans-Farnesyl diphosphate + Isopentenyl diphosphate <=> Diphosphate + Geranylgeranyl diphosphate (R02061, EC 2.5.1.29). Catalysed by geranylgeranyl diphosphate synthase, type II: H2O77_00240.

Further reactions
- Acetyl-CoA <=> Acetoacetyl-CoA. 2 Acetyl-CoA <=> CoA + Acetoacetyl-CoA (R00238, EC 2.3.1.9). Catalysed by acetyl-CoA C-acetyltransferase: H2O77_00770, H2O77_02750.
- trans-Anhydromevalonate 5-phosphate => Isopentenyl phosphate. trans-Anhydromevalonate 5-phosphate <=> Isopentenyl phosphate + CO2 (R12895, EC 4.1.1.126). Catalysed by flavin prenyltransferase: H2O77_04090.
- 1-Hydroxy-2-methyl-2-butenyl 4-diphosphate => Dimethylallyl diphosphate. Dimethylallyl diphosphate + 2 Oxidized ferredoxin + H2O <=> 1-Hydroxy-2-methyl-2-butenyl 4-diphosphate + 2 Reduced ferredoxin + 2 H+ (R08210, EC 1.17.7.4). Catalysed by 4-hydroxy-3-methylbut-2-en-1-yl diphosphate reductase: ispH.
- trans,trans-Farnesyl diphosphate => di-trans,poly-cis-Undecaprenyl diphosphate. trans,trans-Farnesyl diphosphate + 8 Isopentenyl diphosphate <=> di-trans,poly-cis-Undecaprenyl diphosphate + 8 Diphosphate (R06447, EC 2.5.1.31). Catalysed by undecaprenyl diphosphate synthase: uppS (H2O77_15970).
- trans,trans-Farnesyl diphosphate => all-trans-Octaprenyl diphosphate. trans,trans-Farnesyl diphosphate + 5 Isopentenyl diphosphate <=> all-trans-Octaprenyl diphosphate + 5 Diphosphate (R09248, EC 2.5.1.90). Catalysed by octaprenyl-diphosphate synthase: ispB (H2O77_16720).

Compounds on the reference map, across all species
Pyruvate; Acetyl-CoA; D-Glyceraldehyde 3-phosphate; Isopentenyl diphosphate; Dimethylallyl diphosphate; Acetoacetyl-CoA; Geranyl diphosphate; Geranylgeranyl diphosphate; (S)-3-Hydroxy-3-methylglutaryl-CoA; (R)-Mevalonate; trans,trans-Farnesyl diphosphate; (R)-5-Phosphomevalonate; (2E,6E)-Farnesol; (R)-5-Diphosphomevalonate; all-trans-Hexaprenyl diphosphate; cis-1,4-Polyisoprene; 2-trans,6-trans-Farnesal; all-trans-Nonaprenyl diphosphate; all-trans-Octaprenyl diphosphate; all-trans-Heptaprenyl diphosphate; Protein C-terminal S-farnesyl-L-cysteine; di-trans,poly-cis-Undecaprenyl diphosphate; Protein C-terminal S-farnesyl-L-cysteine methyl ester; Phytyl diphosphate; ditrans,polycis-Polyprenyl diphosphate; Polyprenol; 2-C-Methyl-D-erythritol 4-phosphate; 4-(Cytidine 5'-diphospho)-2-C-methyl-D-erythritol; 2-Phospho-4-(cytidine 5'-diphospho)-2-C-methyl-D-erythritol; 1-Deoxy-D-xylulose 5-phosphate; 2-C-Methyl-D-erythritol 2,4-cyclodiphosphate; 1-Hydroxy-2-methyl-2-butenyl 4-diphosphate; Isoprene; 2-cis,6-trans-Farnesyl diphosphate; all-trans-Decaprenyl diphosphate; trans,octacis-Decaprenyl diphosphate; Farnesylcysteine; 2-cis,6-cis-Farnesyl diphosphate; tritrans,heptacis-Undecaprenyl diphosphate; trans,polycis-Polyprenyl diphosphate; S-Farnesyl protein; trans,trans-Farnesyl phosphate; Isopentenyl phosphate; (R)-Mevalonate 3-phosphate; (R)-Mevalonate 3,5-bisphosphate; trans-Anhydromevalonate 5-phosphate

Related pathways
- Glycolysis / Gluconeogenesis; Ubiquinone and other terpenoid-quinone biosynthesis; Cysteine and methionine metabolism
